Cysteine Metabolism in Azotobacter vinelandii CA
Subsystem of Azotobacter vinelandii CA (jmcamza/biotech-strains-gems), a genome-scale metabolic model of Azotobacter vinelandii CA. It holds 12 reactions and 17 genes.
The model file names no subsystems; reactions are grouped by the subsystem or pathway that their identifiers have in BiGG, VMH, KEGG or MetaCyc, so a group may be only a fragment of its pathway.

1. Alanyl aminopeptidase (cys-gly) (AMPTASECG), EC 3.4.13.18
   Cys-Gly + H2O => L-Cysteine + Glycine  (cytosol)
   Genes: ACZ5DL_RS18230 or pepN or ACZ5DL_RS04665

2. Cysteine Desulfhydrase (CYSDS), EC 4.4.1.8
   L-Cysteine + H2O => Hydrogen sulfide + Ammonium + Pyruvate  (cytosol)
   Genes: WP_012700751.1 or ACZ5DL_RS07660

3. Cysteine synthase (CYSS), EC 2.5.1.65
   O-Acetyl-L-serine + Hydrogen sulfide => Acetate + L-Cysteine + H+  (cytosol)
   Genes: cysK or cysM

4. Cysteine desulfurase (CYSDSF)
   L-Cysteine => L-Alanine + Sulfur  (cytosol)
   Genes: ACZ5DL_RS04665

5. Sulfate adenyltransferase (SADT2), EC 2.7.7.4
   ATP + GTP + H2O + Sulfate => Adenosine 5'-phosphosulfate + GDP + Phosphate + Diphosphate  (cytosol)
   Genes: tuf

6. Adenylyl-sulfate kinase (ADSK), EC 2.7.1.25
   Adenosine 5'-phosphosulfate + ATP => ADP + H+ + 3'-Phosphoadenylyl sulfate  (cytosol)
   Genes: cysC or cysC or ACZ5DL_RS09665

7. Phosphoadenylyl-sulfate reductase (thioredoxin) (PAPSR), EC 1.8.4.8
   3'-Phosphoadenylyl sulfate + Reduced thioredoxin => 2 H+ + Adenosine 3',5'-bisphosphate + Sulfite + Oxidized thioredoxin  (cytosol)
   Genes: trxA

8. 3',5'-bisphosphate nucleotidase (BPNT), EC 3.1.3.7
   H2O + Adenosine 3',5'-bisphosphate => AMP + Phosphate  (cytosol)
   Genes: cysQ

9. Phosphoadenylyl-sulfate reductase (glutaredoxin) (PAPSR2), EC 1.8.4.8
   Glutaredoxin (reduced) + 3'-Phosphoadenylyl sulfate => Glutaredoxin (oxidized) + 2 H+ + Adenosine 3',5'-bisphosphate + Sulfite  (cytosol)
   Genes: grxC or grxD

10. Serine O-acetyltransferase (SERAT), EC 2.3.1.30
   Acetyl-CoA + L-Serine <=> O-Acetyl-L-serine + CoA  (cytosol)
   Genes: cysE or epsC or cysE

11. O-acetyl-L-serine sulfhydrylase (SLCYSS), EC 2.5.1.47
   O-Acetyl-L-serine + Thiosulfate => Acetate + S-Sulfo-L-cysteine  (cytosol)
   Genes: WP_012701002.1

12. S-sulfo-L-cysteine sulfite lyase (SCYSSL)
   2 Reduced glutathione + S-Sulfo-L-cysteine => L-Cysteine + Oxidized glutathione + H+ + Sulfite  (cytosol)